47886.11 (emmamglass/ProbioticsAndWomensHealth): Inositol phosphate metabolism
Organism: Pseudomonas luteola
12 reactions and 16 genes.
The model file names no subsystems; reactions are grouped by the subsystem or pathway that their identifiers have in BiGG, VMH, KEGG or MetaCyc, so a group may be only a fragment of its pathway.
Gene identifiers with a prefix, such as lrz:BJI69_12265, appear to be sequence matches in KEGG and can belong to other species.

- scyllo-Inositol + NADP ⇌ 2-Inosose + NADPH + H+ in the cytosol. scyllo-inositol:NADP+ oxidoreductase (EC 1.1.1.-, 1.1.1.371), encoded by lrz:BJI69_12265 or sen:SACE_1920.
- 2-Inosose → DKDI + H2O in the cytosol. 2,4,6/3,5-Pentahydroxycyclohexanone hydro-lyase (EC 4.2.1.44), encoded by plul:FOB45_08775.
- scyllo-Inositol + NAD ⇌ NADH + H+ + 2-Inosose in the cytosol. Scyllo-Inositol:Nad+ Oxidoreductase (EC 1.1.1.-, 1.1.1.370), encoded by psac:PSM36_1243.
- (2R,3R,4S,5S,6R)-2,3,4,5,6-pentahydroxycyclohexanone ⇌ 2-Inosose in the cytosol. 2,4,6/3,5-pentahydroxycyclohexanone 2-isomerase (EC 5.3.99.-, 5.3.99.11), encoded by plul:FOB45_08795.
- Inositol 1-phosphate + H2O → L-Inositol + Phosphate in the cytosol. 1D-myo-Inositol 1-phosphate phosphohydrolase (EC 3.1.3.25), encoded by plul:FOB45_13525 or pset:THL1_5562 or bja:blr7731 or plul:FOB45_20410.
- Inositol 4-phosphate + H2O → Phosphate + L-Inositol in the cytosol. 1D-myo-Inositol 4-phosphate phosphohydrolase (EC 3.1.3.25), encoded by plul:FOB45_13525 or pset:THL1_5562 or bja:blr7731 or plul:FOB45_20410.
- CTP + Inositol 3-phosphate ⇌ 5'-O-{[({[(1R,2S,3R,4R,5S,6S)-2,3,4,5,6-pentahydroxycyclohexyl]oxy}phosphinato)oxy]phosphinato}cytidine + PPi in the cytosol. Ctp:1L-Myo-Inositol 1-Phosphate Cytidylyltransferase (EC 2.7.7.74), encoded by barc:AOA65_0707 or tbh:Tbon_07190.
- 5-Deoxy glucuronic acid ⇌ DKH in the cytosol. 5-Deoxy-Glucuranate Isomerase (EC 5.3.1.-), encoded by plul:FOB45_08780.
- 5-Dehydro-2-deoxy-D-gluconate + ATP ⇌ DKHP + ADP + H+ in the cytosol. ATP:5-dehydro-2-deoxy-D-gluconate 6-phosphotransferase (EC 2.7.1.92), encoded by plul:FOB45_08770.
- H+ + 5-Deoxy glucuronic acid → H2O + DKDI in the cytosol. 3D-(3,5/4)-Trihydroxycyclohexane-1,2-Dione Acylhydrolase (Decyclizing) (EC 3.7.1.-, 3.7.1.22), encoded by plul:FOB45_08800.
- (+)-chiro-inositol + NAD ⇌ (2R,3R,4S,5S,6R)-2,3,4,5,6-pentahydroxycyclohexanone + NADH + H+ in the cytosol. D-Chiro-Inositol:Nad+ Oxidoreductase (EC 1.1.1.18, 1.1.1.369), encoded by plul:FOB45_08805.
- Phytate + H2O ⇌ Inositol 1,2,4,5,6-pentakisphosphate + Phosphate in the cytosol. Myo-Inositol-Hexaphosphate 3-Phosphohydrolase (EC 3.1.3.62, 3.1.3.8), encoded by hao:PCC7418_2684.